KBase model GCF_000025845.1: Exchange and demand reactions
Organism: Mycoplasma crocodyli MP145
57 reactions.

Boundary reactions, extracellular space, leaves the system: CO2; Gly-Gln; Gly-Tyr; Gly-Phe; Amylotriose; ala-L-asp-L; Thyminose; Gly-Leu; Gly-Cys; ala-L-glu-L; Salicin; Sorbitol; Dulcose; D-Mannose; gly-glu-L; D-Mannitol; Sucrose; met-L-ala-L; Maltose; Ala-His; Ursin; Gly-Met; Cys-Gly; Spermidine; Maltohexaose; ala-L-Thr-L; D-Ribose; Ala-Gln; gly-pro-L; L-alanylglycine; Ala-Leu; Glycerol; gly-asn-L; GLUM; gly-asp-L; Putrescine; L-Arabinose; N-Acetyl-D-glucosamine; TRHL; D-Fructose.
Boundary reactions, extracellular space, both ways: Co2+; Mg; Mn2+; Zn2+; Cl-; fe3; D-Glucose; NH3; Phosphate; Ca2+; K+; O2; H+; H2O; Sulfate; Cu2+.
Boundary reactions, cytosol, leaves the system: Biomass.